Carbon metabolism - Brevibacillus sp. 7WMA2
KEGG pathway brw01200
Organism: Brevibacillus sp. 7WMA2 (Prokaryotes > Bacteria > Bacilli > Brevibacillus)
Projected from a reference pathway through KEGG orthologs, so not all of it need apply to this organism.
Class: Pathway map

Carbon metabolism is the most basic aspect of life. This map presents an overall view of central carbon metabolism, where the number of carbons is shown for each compound denoted by a circle, excluding a cofactor (CoA, CoM, THF, or THMPT) that is replaced by an asterisk. The map contains carbon utilization pathways of glycolysis (map00010), pentose phosphate pathway (map00030), and citrate cycle (map00020), and six known carbon fixation pathways (map00710 and map00720) as well as some pathways of methane metabolism (map00680). The six carbon fixation pathways are: (1) reductive pentose phosphate cycle (Calvin cycle) in plants and cyanobacteria that perform oxygenic photosynthesis, (2) reductive citrate cycle in photosynthetic green sulfur bacteria and some chemolithoautotrophs, (3) 3-hydroxypropionate bi-cycle in photosynthetic green nonsulfur bacteria, two variants of 4-hydroxybutyrate pathways in Crenarchaeota called (4) hydroxypropionate-hydroxybutyrate cycle and (5) dicarboxylate-hydroxybutyrate cycle, and (6) reductive acetyl-CoA pathway in methanogenic bacteria.

## Glycolysis (Embden-Meyerhof pathway), glucose => pyruvate (module M00001, complete in this genome)
1) alpha-D-Glucose => alpha-D-Glucose 6-phosphate. ATP + alpha-D-Glucose <=> ADP + alpha-D-Glucose 6-phosphate (R01786, EC 2.7.1.2). Catalysed by glucokinase: GOP56_18635.
2) alpha-D-Glucose 6-phosphate <=> D-Fructose 6-phosphate (R13199, EC 5.3.1.9). Catalysed by glucose-6-phosphate isomerase: GOP56_19230.
3) D-Fructose 6-phosphate => D-Fructose 1,6-bisphosphate. ATP + D-Fructose 6-phosphate <=> ADP + D-Fructose 1,6-bisphosphate (R00756, EC 2.7.1.11). Catalysed by 6-phosphofructokinase 1: pfkA (GOP56_20530).
4) D-Fructose 1,6-bisphosphate <=> Glycerone phosphate + D-Glyceraldehyde 3-phosphate (R01068, EC 4.1.2.13). Catalysed by fructose-bisphosphate aldolase, class II: fba (GOP56_14885).
5) Glycerone phosphate <=> D-Glyceraldehyde 3-phosphate. D-Glyceraldehyde 3-phosphate <=> Glycerone phosphate (R01015, EC 5.3.1.1). Catalysed by triosephosphate isomerase (TIM): GOP56_14070.
6) D-Glyceraldehyde 3-phosphate <=> 3-Phospho-D-glyceroyl phosphate. D-Glyceraldehyde 3-phosphate + Orthophosphate + NAD+ <=> 3-Phospho-D-glyceroyl phosphate + NADH + H+ (R01061, EC 1.2.1.12, 1.2.1.59). Catalysed by glyceraldehyde 3-phosphate dehydrogenase (phosphorylating): gap (GOP56_14080); glyceraldehyde-3-phosphate dehydrogenase (NAD(P)+) (phosphorylating): GOP56_20620. Alternatively: D-Glyceraldehyde 3-phosphate + Orthophosphate + NADP+ <=> 3-Phospho-D-glyceroyl phosphate + NADPH + H+ (R01063, EC 1.2.1.59). Catalysed by glyceraldehyde-3-phosphate dehydrogenase (NAD(P)+) (phosphorylating): GOP56_20620.
7) 3-Phospho-D-glyceroyl phosphate <=> 3-Phospho-D-glycerate. ATP + 3-Phospho-D-glycerate <=> ADP + 3-Phospho-D-glyceroyl phosphate (R01512, EC 2.7.2.3). Catalysed by phosphoglycerate kinase: GOP56_14075.
8) 3-Phospho-D-glycerate <=> 2-Phospho-D-glycerate. 2-Phospho-D-glycerate <=> 3-Phospho-D-glycerate (R01518, EC 5.4.2.11, 5.4.2.12). Catalysed by 2,3-bisphosphoglycerate-dependent phosphoglycerate mutase: gpmA (GOP56_05680), GOP56_07115; 2,3-bisphosphoglycerate-independent phosphoglycerate mutase: GOP56_14065; 2,3-bisphosphoglycerate-dependent phosphoglycerate mutase: GOP56_12160.
9) 2-Phospho-D-glycerate <=> Phosphoenolpyruvate. 2-Phospho-D-glycerate <=> Phosphoenolpyruvate + H2O (R00658, EC 4.2.1.11). Catalysed by enolase 1/2/3: eno (GOP56_14060).
10) Phosphoenolpyruvate => Pyruvate. ATP + Pyruvate <=> ADP + Phosphoenolpyruvate (R00200, EC 2.7.1.40). Catalysed by pyruvate kinase: pyk (GOP56_20535).

## Citrate cycle (TCA cycle, Krebs cycle) (module M00009, complete in this genome)
1) Acetyl-CoA + Oxaloacetate <=> Citrate. Citrate + CoA <=> Acetyl-CoA + H2O + Oxaloacetate (R00351, EC 2.3.3.1, 2.3.3.5). Catalysed by citrate synthase: mmgD (GOP56_17330), GOP56_17895; 2-methylcitrate synthase: citZ (GOP56_20555).
2) Citrate => Isocitrate. Citrate <=> cis-Aconitate + H2O (R01325, EC 4.2.1.3). Catalysed by aconitate hydratase A / 2-methylisocitrate dehydratase: acnA (GOP56_12345). Then: Isocitrate <=> cis-Aconitate + H2O (R01900, EC 4.2.1.3). Catalysed by aconitate hydratase A / 2-methylisocitrate dehydratase: acnA. Alternatively: Citrate <=> Isocitrate (R01324, EC 4.2.1.3). Catalysed by aconitate hydratase A / 2-methylisocitrate dehydratase: acnA.
3) Isocitrate => 2-Oxoglutarate. Isocitrate + NADP+ <=> Oxalosuccinate + NADPH + H+ (R01899, EC 1.1.1.42). Catalysed by isocitrate dehydrogenase: icd (GOP56_20560). Then: Oxalosuccinate <=> 2-Oxoglutarate + CO2 (R00268, EC 1.1.1.42). Catalysed by isocitrate dehydrogenase: icd. Alternatively: Isocitrate + NADP+ <=> 2-Oxoglutarate + CO2 + NADPH + H+ (R00267, EC 1.1.1.42). Catalysed by isocitrate dehydrogenase: icd.
4) 2-Oxoglutarate + Enzyme N6-(lipoyl)lysine => [Dihydrolipoyllysine-residue succinyltransferase] S-succinyldihydrolipoyllysine. 2-Oxoglutarate + Thiamin diphosphate <=> 3-Carboxy-1-hydroxypropyl-ThPP + CO2 (R00621, EC 1.2.4.2). Catalysed by 2-oxoglutarate dehydrogenase E1 component: GOP56_05865. Then: 3-Carboxy-1-hydroxypropyl-ThPP + Enzyme N6-(lipoyl)lysine <=> [Dihydrolipoyllysine-residue succinyltransferase] S-succinyldihydrolipoyllysine + Thiamin diphosphate (R03316, EC 1.2.4.2). Catalysed by 2-oxoglutarate dehydrogenase E1 component: GOP56_05865. Alternatively: 2-Oxoglutarate + Enzyme N6-(lipoyl)lysine <=> [Dihydrolipoyllysine-residue succinyltransferase] S-succinyldihydrolipoyllysine + CO2 (R01700, EC 1.2.4.2). Catalysed by 2-oxoglutarate dehydrogenase E1 component: GOP56_05865.
5) [Dihydrolipoyllysine-residue succinyltransferase] S-succinyldihydrolipoyllysine => Succinyl-CoA + Enzyme N6-(dihydrolipoyl)lysine. Succinyl-CoA + Enzyme N6-(dihydrolipoyl)lysine <=> CoA + [Dihydrolipoyllysine-residue succinyltransferase] S-succinyldihydrolipoyllysine (R02570, EC 2.3.1.61). Catalysed by 2-oxoglutarate dehydrogenase E2 component (dihydrolipoamide succinyltransferase): odhB (GOP56_05860).
6) Enzyme N6-(dihydrolipoyl)lysine => Enzyme N6-(lipoyl)lysine. Enzyme N6-(dihydrolipoyl)lysine + NAD+ <=> Enzyme N6-(lipoyl)lysine + NADH + H+ (R07618, EC 1.8.1.4). Catalysed by dihydrolipoyl dehydrogenase: lpdA (GOP56_01715), lpdA (GOP56_02400), lpdA (GOP56_07045).
  Alternative to steps 4-5: 2-Oxoglutarate <=> Succinyl-CoA. 2 Reduced ferredoxin + Succinyl-CoA + CO2 + 2 H+ <=> 2 Oxidized ferredoxin + 2-Oxoglutarate + CoA (R01197, EC 1.2.7.11, 1.2.7.3). Catalysed by 2-oxoglutarate/2-oxoacid ferredoxin oxidoreductase subunit alpha: GOP56_08170; 2-oxoglutarate/2-oxoacid ferredoxin oxidoreductase subunit beta: GOP56_08165.
7) Succinyl-CoA <=> Succinate. ATP + Succinate + CoA <=> ADP + Orthophosphate + Succinyl-CoA (R00405, EC 6.2.1.5). Catalysed by succinyl-CoA synthetase alpha subunit: sucD (GOP56_05850), sucD (GOP56_08700); succinyl-CoA synthetase beta subunit: sucC (GOP56_05855), sucC (GOP56_08705).
8) Succinate <=> Fumarate. Quinone + Succinate <=> Hydroquinone + Fumarate (R02164, EC 1.3.5.1). Catalysed by succinate dehydrogenase flavoprotein subunit: sdhA (GOP56_21735); succinate dehydrogenase iron-sulfur subunit: sdhB (GOP56_21740); succinate dehydrogenase cytochrome b subunit: GOP56_21730.
9) Fumarate <=> (S)-Malate. (S)-Malate <=> Fumarate + H2O (R01082, EC 4.2.1.2). Catalysed by fumarate hydratase, class I: GOP56_00365.
10) (S)-Malate => Oxaloacetate. (S)-Malate + NAD+ <=> Oxaloacetate + NADH + H+ (R00342, EC 1.1.1.37). Catalysed by malate dehydrogenase: mdh (GOP56_20565). Alternatively: (S)-Malate + Quinone <=> Oxaloacetate + Hydroquinone (R00361, EC 1.1.5.4). Catalysed by malate dehydrogenase (quinone): GOP56_15685.

## Methylcitrate cycle (module M00982, complete in this genome)
1) Oxaloacetate + Propanoyl-CoA <=> 2-Methylcitrate. 2-Methylcitrate + CoA <=> Propanoyl-CoA + Oxaloacetate + H2O (R00931, EC 2.3.3.5). Catalysed by 2-methylcitrate synthase: citZ.
2) 2-Methylcitrate => 2-Methyl-trans-aconitate. Reaction R11263. No gene is listed for this step.
3) 2-Methyl-trans-aconitate => (Z)-But-2-ene-1,2,3-tricarboxylate. Reaction R11264. No gene is listed for this step.
  Alternative to steps 2-3: 2-Methylcitrate => (Z)-But-2-ene-1,2,3-tricarboxylate. 2-Methylcitrate <=> (Z)-But-2-ene-1,2,3-tricarboxylate + H2O (R04424, EC 4.2.1.79). Catalysed by 2-methylcitrate dehydratase: prpD (GOP56_17335).
4) (Z)-But-2-ene-1,2,3-tricarboxylate <=> (2S,3R)-3-Hydroxybutane-1,2,3-tricarboxylate. (2S,3R)-3-Hydroxybutane-1,2,3-tricarboxylate <=> (Z)-But-2-ene-1,2,3-tricarboxylate + H2O (R04425, EC 4.2.1.99). Catalysed by aconitate hydratase A / 2-methylisocitrate dehydratase: acnA.
5) (2S,3R)-3-Hydroxybutane-1,2,3-tricarboxylate <=> Succinate. (2S,3R)-3-Hydroxybutane-1,2,3-tricarboxylate <=> Pyruvate + Succinate (R00409, EC 4.1.3.30). Catalysed by isocitrate/methylisocitrate lyase: aceA (GOP56_16075); methylisocitrate lyase: prpB (GOP56_17340).
6) Succinate <=> Fumarate. Reaction R02164 (sdhA, sdhB, GOP56_21730), as in step 8 of module M00009.
7) Fumarate <=> (S)-Malate. Reaction R01082 (GOP56_00365), as in step 9 of module M00009.
8) (S)-Malate => Oxaloacetate. Reaction R00342 (mdh), as in step 10 of module M00009. Alternatively: Reaction R00361 (GOP56_15685), as in step 10 of module M00009.

## Pentose phosphate pathway, non-oxidative phase, fructose-6P => ribose-5P (module M00007, complete in this genome)
1) D-Fructose 6-phosphate + D-Glyceraldehyde 3-phosphate <=> D-Erythrose 4-phosphate + D-Xylulose 5-phosphate (R01067, EC 2.2.1.1). Catalysed by transketolase: tkt (GOP56_12440).
2) D-Erythrose 4-phosphate + D-Fructose 6-phosphate <=> Sedoheptulose 7-phosphate + D-Glyceraldehyde 3-phosphate. Sedoheptulose 7-phosphate + D-Glyceraldehyde 3-phosphate <=> D-Erythrose 4-phosphate + D-Fructose 6-phosphate (R08575, EC 2.2.1.2). Catalysed by transaldolase: fsa (GOP56_14880).
3) Sedoheptulose 7-phosphate + D-Glyceraldehyde 3-phosphate <=> D-Ribose 5-phosphate + D-Xylulose 5-phosphate (R01641, EC 2.2.1.1). Catalysed by transketolase: tkt.
4) D-Xylulose 5-phosphate <=> D-Ribulose 5-phosphate. D-Ribulose 5-phosphate <=> D-Xylulose 5-phosphate (R01529, EC 5.1.3.1). Catalysed by ribulose-phosphate 3-epimerase: GOP56_09145.
5) D-Ribulose 5-phosphate <=> D-Ribose 5-phosphate. D-Ribose 5-phosphate <=> D-Ribulose 5-phosphate (R01056, EC 5.3.1.6). Catalysed by ribose 5-phosphate isomerase B: rpiB (GOP56_14805).

## Glyoxylate cycle (module M00012, complete in this genome)
1) Acetyl-CoA + Oxaloacetate <=> Citrate. Reaction R00351 (mmgD, GOP56_17895, citZ), as in step 1 of module M00009.
2) Citrate => cis-Aconitate. Reaction R01325 (acnA), as in step 2 of module M00009.
3) cis-Aconitate => Isocitrate. Reaction R01900 (acnA), as in step 2 of module M00009.
4) Isocitrate => Glyoxylate. Isocitrate <=> Succinate + Glyoxylate (R00479, EC 4.1.3.1). Catalysed by isocitrate/methylisocitrate lyase: aceA.
5) Acetyl-CoA + Glyoxylate <=> (S)-Malate. (S)-Malate + CoA <=> Acetyl-CoA + H2O + Glyoxylate (R00472, EC 2.3.3.9). Catalysed by malate synthase: aceB (GOP56_16070).
6) (S)-Malate <=> Oxaloacetate. Reaction R00342 (mdh), as in step 10 of module M00009.

## Glycine cleavage system (module M00621, complete in this genome)
1) Glycine + Lipoylprotein <=> [Protein]-S8-aminomethyldihydrolipoyllysine + CO2 (R03425, EC 1.4.4.2). Catalysed by glycine cleavage system P protein (glycine dehydrogenase) subunit 1: GOP56_00905; glycine cleavage system P protein (glycine dehydrogenase) subunit 2: GOP56_00910.
2) [Protein]-S8-aminomethyldihydrolipoyllysine + Tetrahydrofolate <=> Dihydrolipoylprotein + 5,10-Methylenetetrahydrofolate + Ammonia (R04125, EC 2.1.2.10). Catalysed by glycine cleavage system T protein (aminomethyltransferase): gcvT (GOP56_00900).
3) Dihydrolipoylprotein => Lipoylprotein. Dihydrolipoylprotein + NAD+ <=> Lipoylprotein + NADH + H+ (R03815, EC 1.8.1.4). Catalysed by dihydrolipoyl dehydrogenase: lpdA.
4) From the substrate of step 2: Glycine + Tetrahydrofolate => Ammonia + 5,10-Methylenetetrahydrofolate. Glycine + Tetrahydrofolate + NAD+ <=> 5,10-Methylenetetrahydrofolate + Ammonia + CO2 + NADH + H+ (R01221, EC 1.4.1.27). Catalysed by glycine cleavage system P protein (glycine dehydrogenase) subunit 1: GOP56_00905; glycine cleavage system P protein (glycine dehydrogenase) subunit 2: GOP56_00910; dihydrolipoyl dehydrogenase: lpdA; glycine cleavage system T protein (aminomethyltransferase): gcvT; glycine cleavage system H protein: gcvH (GOP56_13390).

## Cysteine biosynthesis, serine => cysteine (module M00021, complete in this genome)
1) L-Serine => O-Acetyl-L-serine. L-Serine + Acetyl-CoA <=> O-Acetyl-L-serine + CoA (R00586, EC 2.3.1.30). Catalysed by serine O-acetyltransferase: cysE (GOP56_16695).
2) O-Acetyl-L-serine + Hydrogen sulfide => L-Cysteine. O-Acetyl-L-serine + Hydrogen sulfide <=> L-Cysteine + Acetate (R00897, EC 2.5.1.47). Catalysed by cysteine synthase: cysK (GOP56_16550).

## Phosphate acetyltransferase-acetate kinase pathway, acetyl-CoA => acetate (module M00579, complete in this genome)
1) Acetyl-CoA <=> Acetyl phosphate. Acetyl-CoA + Orthophosphate <=> CoA + Acetyl phosphate (R00230, EC 2.3.1.8). Catalysed by putative phosphotransacetylase: GOP56_05215, GOP56_05900.
2) Acetyl phosphate <=> Acetate. ATP + Acetate <=> ADP + Acetyl phosphate (R00315, EC 2.7.2.1). Catalysed by acetate kinase: GOP56_13655, GOP56_19080.

## Reductive pentose phosphate cycle (Calvin cycle) (module M00165, partly present)
1) CO2 + D-Ribulose 1,5-bisphosphate => 3-Phospho-D-glycerate. Reaction R00024. No gene is listed for this step.
2) 3-Phospho-D-glycerate <=> 3-Phospho-D-glyceroyl phosphate. Reaction R01512 (GOP56_14075), as in step 7 of module M00001.
3) 3-Phospho-D-glyceroyl phosphate <=> D-Glyceraldehyde 3-phosphate. Reaction R01061 (gap, GOP56_20620), as in step 6 of module M00001. Alternatively: Reaction R01063 (GOP56_20620), as in step 6 of module M00001.
4) D-Glyceraldehyde 3-phosphate <=> Glycerone phosphate. Reaction R01015 (GOP56_14070), as in step 5 of module M00001.
5) D-Glyceraldehyde 3-phosphate + Glycerone phosphate <=> D-Fructose 1,6-bisphosphate. Reaction R01068 (fba), as in step 4 of module M00001.
6) D-Fructose 1,6-bisphosphate => D-Fructose 6-phosphate. D-Fructose 1,6-bisphosphate + H2O <=> D-Fructose 6-phosphate + Orthophosphate (R00762, EC 3.1.3.11). Catalysed by fructose-1,6-bisphosphatase II: glpX (GOP56_13150), glpX (GOP56_14870).
7) D-Fructose 6-phosphate + D-Glyceraldehyde 3-phosphate <=> D-Erythrose 4-phosphate + D-Xylulose 5-phosphate. Reaction R01067 (tkt), as in step 1 of module M00007.
8) D-Erythrose 4-phosphate + Glycerone phosphate => Sedoheptulose 1,7-bisphosphate. Sedoheptulose 1,7-bisphosphate <=> Glycerone phosphate + D-Erythrose 4-phosphate (R01829, EC 4.1.2.13). Catalysed by fructose-bisphosphate aldolase, class II: fba.
9) From the product of step 7: D-Erythrose 4-phosphate + D-Fructose 6-phosphate <=> Sedoheptulose 7-phosphate + D-Glyceraldehyde 3-phosphate. Reaction R08575 (fsa), as in step 2 of module M00007.
10) From the product of step 8: Sedoheptulose 1,7-bisphosphate => Sedoheptulose 7-phosphate. Reaction R01845. No gene is listed for this step.
11) Sedoheptulose 7-phosphate + D-Glyceraldehyde 3-phosphate <=> D-Ribose 5-phosphate + D-Xylulose 5-phosphate. Reaction R01641 (tkt), as in step 3 of module M00007.
12) D-Ribose 5-phosphate <=> D-Ribulose 5-phosphate. Reaction R01056 (rpiB), as in step 5 of module M00007.
13) From the product of step 11: D-Xylulose 5-phosphate <=> D-Ribulose 5-phosphate. Reaction R01529 (GOP56_09145), as in step 4 of module M00007.
14) D-Ribulose 5-phosphate => D-Ribulose 1,5-bisphosphate. Reaction R01523. No gene is listed for this step.

## Reductive citrate cycle (Arnon-Buchanan cycle) (module M00173, partly present)
1) Acetyl-CoA <=> Pyruvate. 2 Reduced ferredoxin + Acetyl-CoA + CO2 + 2 H+ <=> 2 Oxidized ferredoxin + Pyruvate + CoA (R01196, EC 1.2.7.1, 1.2.7.11). Catalysed by pyruvate ferredoxin oxidoreductase alpha subunit: GOP56_20985; pyruvate ferredoxin oxidoreductase gamma subunit: GOP56_20980; 2-oxoglutarate/2-oxoacid ferredoxin oxidoreductase subunit alpha: GOP56_08170; 2-oxoglutarate/2-oxoacid ferredoxin oxidoreductase subunit beta: GOP56_08165.
2) Pyruvate => Phosphoenolpyruvate. Reaction R00199 or R00206. No gene is listed for this step.
3) Phosphoenolpyruvate => Oxaloacetate. Reaction R00345. No gene is listed for this step.
  Alternative to steps 2-3: Pyruvate => Oxaloacetate. ATP + Pyruvate + HCO3- <=> ADP + Orthophosphate + Oxaloacetate (R00344, EC 6.4.1.1). Catalysed by pyruvate carboxylase: pyc (GOP56_11895).
4) Oxaloacetate <=> (S)-Malate. Reaction R00342 (mdh), as in step 10 of module M00009.
5) (S)-Malate <=> Fumarate. Reaction R01082 (GOP56_00365), as in step 9 of module M00009.
6) Fumarate <=> Succinate. Reaction R02164 (sdhA, sdhB, GOP56_21730), as in step 8 of module M00009.
7) Succinate <=> Succinyl-CoA. Reaction R00405 (sucD, sucC), as in step 7 of module M00009.
8) Succinyl-CoA <=> 2-Oxoglutarate. Reaction R01197 (GOP56_08170, GOP56_08165), as in the alternative to steps 4-5 of module M00009.
9) 2-Oxoglutarate <=> Isocitrate. Reaction R00267 (icd), as in step 3 of module M00009.
10) Isocitrate => cis-Aconitate. Reaction R01900 (acnA), as in step 2 of module M00009.
11) cis-Aconitate => Citrate. Reaction R01325 (acnA), as in step 2 of module M00009.
12) Citrate => (3S)-Citryl-CoA. Reaction R01322. No gene is listed for this step.
13) (3S)-Citryl-CoA => Oxaloacetate + Acetyl-CoA. Reaction R00354. No gene is listed for this step.

## Further reactions
  Acetyl-CoA => Malonyl-CoA. ATP + Acetyl-CoA + HCO3- <=> ADP + Orthophosphate + Malonyl-CoA (R00742, EC 6.4.1.2). Catalysed by acetyl-CoA carboxylase, biotin carboxylase subunit: accC (GOP56_01295), GOP56_09640; acetyl-CoA carboxylase carboxyl transferase subunit alpha: accA (GOP56_20525); acetyl-CoA carboxylase carboxyl transferase subunit beta: GOP56_20520; acetyl-CoA carboxylase biotin carboxyl carrier protein: accB (GOP56_01290), GOP56_09635.
  Propanoyl-CoA => (S)-Methylmalonyl-CoA. ATP + Propanoyl-CoA + HCO3- <=> ADP + Orthophosphate + (S)-Methylmalonyl-CoA (R01859, EC 6.4.1.3). Catalysed by propionyl-CoA carboxylase beta subunit: GOP56_01750.
  (R)-Methylmalonyl-CoA <=> Succinyl-CoA (R00833, EC 5.4.99.2). Catalysed by methylmalonyl-CoA mutase, N-terminal domain: GOP56_01740; methylmalonyl-CoA mutase, C-terminal domain: mce (GOP56_01745).
  Crotonoyl-CoA <=> (S)-3-Hydroxybutanoyl-CoA. (S)-3-Hydroxybutanoyl-CoA <=> Crotonoyl-CoA + H2O (R03026, EC 4.2.1.150). Catalysed by short-chain-enoyl-CoA hydratase: GOP56_09625.
  (S)-3-Hydroxybutanoyl-CoA <=> Acetoacetyl-CoA. (S)-3-Hydroxybutanoyl-CoA + NAD+ <=> Acetoacetyl-CoA + NADH + H+ (R01975, EC 1.1.1.35). Catalysed by 3-hydroxyacyl-CoA dehydrogenase: GOP56_13540.
  Acetoacetyl-CoA <=> Acetyl-CoA. 2 Acetyl-CoA <=> CoA + Acetoacetyl-CoA (R00238, EC 2.3.1.9). Catalysed by acetyl-CoA C-acetyltransferase: GOP56_14775, GOP56_14935, GOP56_21650.
  (R)-3-Hydroxybutanoyl-CoA <=> Crotonoyl-CoA. (R)-3-Hydroxybutanoyl-CoA <=> Crotonoyl-CoA + H2O (R03027, EC 4.2.1.55). Catalysed by 3-hydroxybutyryl-CoA dehydratase: GOP56_05805, GOP56_10200.
  Hydrogen peroxide => Oxygen. 2 Hydrogen peroxide <=> Oxygen + 2 H2O (R00009, EC 1.11.1.6). Catalysed by catalase: GOP56_15100.
  Glyoxylate + L-Glutamate => 2-Oxoglutarate + Glycine. Glycine + 2-Oxoglutarate <=> Glyoxylate + L-Glutamate (R00372, EC 2.6.1.44). Catalysed by alanine-glyoxylate transaminase / (R)-3-amino-2-methylpropionate-pyruvate transaminase: GOP56_21340.
  Glyoxylate => Glycine. L-Alanine + Glyoxylate <=> Pyruvate + Glycine (R00369, EC 2.6.1.44). Catalysed by alanine-glyoxylate transaminase / (R)-3-amino-2-methylpropionate-pyruvate transaminase: GOP56_21340.
  Glycine => L-Serine. 5,10-Methylenetetrahydrofolate + Glycine + H2O <=> Tetrahydrofolate + L-Serine (R00945, EC 2.1.2.1). Catalysed by glycine hydroxymethyltransferase: GOP56_14795.
  (S)-Malate <=> Pyruvate. (S)-Malate + NAD+ <=> Pyruvate + CO2 + NADH + H+ (R00214, EC 1.1.1.38). Catalysed by malate dehydrogenase (oxaloacetate-decarboxylating): GOP56_20505.
  Acetate => Acetyl-CoA. ATP + Acetate + CoA <=> AMP + Diphosphate + Acetyl-CoA (R00235, EC 6.2.1.1). Catalysed by acetyl-CoA synthetase: acsA (GOP56_00260), GOP56_06400.
  Formate + Tetrahydrofolate => 10-Formyltetrahydrofolate. Tetrahydrofolate + Formate + ATP <=> ADP + Orthophosphate + 10-Formyltetrahydrofolate (R00943, EC 6.3.4.3). Catalysed by formate--tetrahydrofolate ligase: GOP56_19390.
  10-Formyltetrahydrofolate => 5,10-Methenyltetrahydrofolate. 5,10-Methenyltetrahydrofolate + H2O <=> 10-Formyltetrahydrofolate + H+ (R01655, EC 3.5.4.9). Catalysed by methylenetetrahydrofolate dehydrogenase (NADP+) / methenyltetrahydrofolate cyclohydrolase: folD (GOP56_01325).
  5,10-Methenyltetrahydrofolate => 5,10-Methylenetetrahydrofolate. 5,10-Methylenetetrahydrofolate + NADP+ <=> 5,10-Methenyltetrahydrofolate + NADPH (R01220, EC 1.5.1.5). Catalysed by methylenetetrahydrofolate dehydrogenase (NADP+) / methenyltetrahydrofolate cyclohydrolase: folD.
  Propanoyl-CoA => Propenoyl-CoA. Electron-transferring flavoprotein + Propanoyl-CoA <=> Reduced electron-transferring flavoprotein + Propenoyl-CoA (R04432, EC 1.3.8.1). Catalysed by butyryl-CoA dehydrogenase: GOP56_14920.
  3-Oxopropanoate => Acetyl-CoA. 3-Oxopropanoate + CoA + NAD+ <=> Acetyl-CoA + CO2 + NADH + H+ (R00705, EC 1.2.1.18, 1.2.1.27). Catalysed by malonate-semialdehyde dehydrogenase (acetylating) / methylmalonate-semialdehyde dehydrogenase: GOP56_17360.
  3-Oxopropanoate => Acetyl-CoA. 3-Oxopropanoate + CoA + NADP+ <=> Acetyl-CoA + CO2 + NADPH + H+ (R00706, EC 1.2.1.18). Catalysed by malonate-semialdehyde dehydrogenase (acetylating) / methylmalonate-semialdehyde dehydrogenase: GOP56_17360.
  Oxaloacetate => Phosphoenolpyruvate. ATP + Oxaloacetate <=> ADP + Phosphoenolpyruvate + CO2 (R00341, EC 4.1.1.49). Catalysed by phosphoenolpyruvate carboxykinase (ATP): pckA (GOP56_13355).
  3-Phospho-D-glycerate => 3-Phosphonooxypyruvate. 3-Phospho-D-glycerate + NAD+ <=> 3-Phosphonooxypyruvate + NADH + H+ (R01513, EC 1.1.1.95). Catalysed by D-3-phosphoglycerate dehydrogenase / 2-oxoglutarate reductase: GOP56_02155.
  D-Ribose 5-phosphate <=> 5-Phospho-alpha-D-ribose 1-diphosphate. ATP + D-Ribose 5-phosphate <=> AMP + 5-Phospho-alpha-D-ribose 1-diphosphate (R01049, EC 2.7.6.1). Catalysed by ribose-phosphate pyrophosphokinase: GOP56_16285.
  Pyruvate => Acetyl-CoA. Pyruvate + CoA + NAD+ <=> Acetyl-CoA + CO2 + NADH + H+ (R00209, EC 1.2.1.104). Catalysed by pyruvate dehydrogenase E1 component subunit alpha: pdhA (GOP56_07060); pyruvate dehydrogenase E1 component subunit beta: GOP56_07055; dihydrolipoyl dehydrogenase: lpdA; pyruvate dehydrogenase E2 component (dihydrolipoyllysine-residue acetyltransferase): GOP56_02395, GOP56_07050.
  Butanoyl-CoA => Crotonoyl-CoA. Butanoyl-CoA + FAD <=> FADH2 + Crotonoyl-CoA (R01175, EC 1.3.8.1). Catalysed by butyryl-CoA dehydrogenase: GOP56_14920.
  (S)-3-Hydroxybutanoyl-CoA <=> Acetoacetyl-CoA. (S)-3-Hydroxybutanoyl-CoA + NADP+ <=> Acetoacetyl-CoA + NADPH + H+ (R01976, EC 1.1.1.157). Catalysed by 3-hydroxybutyryl-CoA dehydrogenase: GOP56_14930.
  D-Glyceraldehyde 3-phosphate => 3-Phospho-D-glycerate. D-Glyceraldehyde 3-phosphate + NADP+ + H2O <=> 3-Phospho-D-glycerate + NADPH + H+ (R01058, EC 1.2.1.9). Catalysed by glyceraldehyde-3-phosphate dehydrogenase (NADP+): GOP56_20910.
  2-Oxoglutarate => Succinyl-CoA. 2-Oxoglutarate + CoA + NAD+ <=> Succinyl-CoA + CO2 + NADH + H+ (R08549, EC 1.2.1.105). Catalysed by 2-oxoglutarate dehydrogenase E1 component: GOP56_05865; dihydrolipoyl dehydrogenase: lpdA; 2-oxoglutarate dehydrogenase E2 component (dihydrolipoamide succinyltransferase): odhB.
  alpha-D-Glucose 6-phosphate <=> beta-D-Fructose 6-phosphate (R02740, EC 5.3.1.9). Catalysed by glucose-6-phosphate isomerase: GOP56_19230.
  L-Serine => Ammonia + Pyruvate. L-Serine <=> Pyruvate + Ammonia (R00220, EC 4.3.1.17, 4.3.1.19). Catalysed by L-serine dehydratase: sdaAA (GOP56_09055), sdaAB (GOP56_09060), GOP56_21215; threonine dehydratase: ilvA (GOP56_19005).
  Ammonia => Carbamoyl phosphate. ATP + Ammonia + HCO3- <=> ADP + Carbamoyl phosphate + H2O (R00150, EC 2.7.2.2). Catalysed by carbamate kinase: arcC (GOP56_04160).
  Formate => CO2. Formate + NAD+ <=> H+ + CO2 + NADH (R00519, EC 1.17.1.9). Catalysed by formate dehydrogenase major subunit: fdhF (GOP56_05350).

## Modules complete in this genome
  Cysteine biosynthesis, serine => cysteine (M00021)
  Citrate cycle, first carbon oxidation, oxaloacetate => 2-oxoglutarate (M00010)
  Citrate cycle, second carbon oxidation, 2-oxoglutarate => oxaloacetate (M00011)
  Glyoxylate cycle (M00012)
  Glycolysis, core module involving three-carbon compounds (M00002)
  PRPP biosynthesis, ribose-5P => PRPP (M00005)
  Glycolysis (Embden-Meyerhof pathway), glucose => pyruvate (M00001)
  Pentose phosphate pathway, non-oxidative phase, fructose-6P => ribose-5P (M00007)
  Citrate cycle (TCA cycle, Krebs cycle) (M00009)
  Glycine cleavage system (M00621)
  Phosphate acetyltransferase-acetate kinase pathway, acetyl-CoA => acetate (M00579)
  Pyruvate oxidation, pyruvate => acetyl-CoA (M00307)
  Methylcitrate cycle (M00982)
